One subsystem of Enterobacter-Hormaechei (paromita98/RECONSTRUCTION-OF-GENOME-SCALE-METABOLIC-MODEL), a genome-scale metabolic model of Enterobacter hormaechei: 5 reactions and 2 genes.

1. rxn04674, EC 2.1.1.163
   S-Adenosyl-L-methionine + Demethylphylloquinone -> H+ + S-Adenosyl-homocysteine + Vitamin K1  (cytosol)
   Genes: NZ_CP035385_1_210715_211467

2. 1,4-dihydroxy-2-naphthoate octaprenyltransferase, EC 2.5.1.74
   1-4-Dihydroxy-2-naphthoate + Farnesylfarnesylgeraniol -> PPi + CO2 + 2-Demethylmenaquinol 8  (cytosol)
   Genes: NZ_CP035385_1_4718266_4719180

3. S-adenosylmethione:2-demthylmenaquinole methyltransferase (menaquinone 8), EC 2.1.1.163
   S-Adenosyl-L-methionine + 2-Demethylmenaquinol 8 -> H+ + S-Adenosyl-homocysteine + Menaquinol 8  (cytosol)
   Genes: NZ_CP035385_1_210715_211467

4. 1-4-dihydroxy-2-naphthoate-hexaprenyltransferase, EC 2.5.1.74
   1-4-Dihydroxy-2-naphthoate + all-trans-Hexaprenyl diphosphate -> PPi + CO2 + 2-[(2E,6E,10E,14E,18E)-3,7,11,15,19,23-hexamethyltetracosa-2,6,10,14,18,22-hexaen-1-yl]naphthalene-1,4-diol  (cytosol)
   Genes: NZ_CP035385_1_4718266_4719180

5. RXN-9220, EC 2.1.1.163
   S-Adenosyl-L-methionine + 2-[(2E,6E,10E,14E,18E)-3,7,11,15,19,23-hexamethyltetracosa-2,6,10,14,18,22-hexaen-1-yl]naphthalene-1,4-diol -> H+ + S-Adenosyl-homocysteine + Menaquinol6  (cytosol)
   Genes: NZ_CP035385_1_210715_211467

Genes: NZ_CP035385_1_210715_211467, NZ_CP035385_1_4718266_4719180

Subsystem: menaquinol-7 biosynthesis